Primary bile acid biosynthesis in Dialister succinatiphilus (metagenomic species pangenome msp_0383)
Subsystem of Gut microbiome atlas model msp_0383, a genome-scale metabolic model of Dialister succinatiphilus (metagenomic species pangenome msp_0383). It holds 4 reactions.
The model file names no subsystems; reactions are grouped by the subsystem or pathway that their identifiers have in BiGG, VMH, KEGG or MetaCyc, so a group may be only a fragment of its pathway.

1. 3alpha,7alpha-Dihydroxy-5beta-cholestane:NAD+ oxidoreductase (rxn03292), EC 1.1.1.50, 1.1.1.53
   NADH + H+ + 7alpha-Hydroxy-5beta-cholestan-3-one → NAD + 5beta-Cholestane-3alpha,7alpha-diol  (cytosol)

2. 3alpha,7alpha-Dihydroxy-5beta-cholestane:NADP+ oxidoreductase (rxn03293), EC 1.1.1.50, 1.1.1.53
   NADPH + H+ + 7alpha-Hydroxy-5beta-cholestan-3-one → NADP + 5beta-Cholestane-3alpha,7alpha-diol  (cytosol)

3. 3alpha,7alpha,12alpha-Trihydroxy-5beta-cholestane:NAD+ (rxn03295), EC 1.1.1.50, 1.1.1.53
   NADH + H+ + 7alpha,12alpha-Dihydroxy-5beta-cholestan-3-one → NAD + 3alpha,7alpha,12alpha-Trihydroxycoprostane  (cytosol)

4. 3alpha,7alpha,12alpha-Trihydroxy-5beta-cholestane:NADP+ (rxn03296), EC 1.1.1.50, 1.1.1.53
   NADPH + H+ + 7alpha,12alpha-Dihydroxy-5beta-cholestan-3-one → NADP + 3alpha,7alpha,12alpha-Trihydroxycoprostane  (cytosol)